Faecalibacterium prausnitzii A2 165 (maitevs/proyecto_redes): Cell wall biosynthesis
Organism: Faecalibacterium prausnitzii
28 reactions and 8 genes.
The model file names no subsystems; reactions are grouped by the subsystem or pathway that their identifiers have in BiGG, VMH, KEGG or MetaCyc, so a group may be only a fragment of its pathway.

1. Anteisoheptadecanoyl-lipoteichoic acid synthesis (n=24), linked, unsubstituted (TECA1SAI17)
   24 CDP-glycerol + Diglucosyl-1,2 dianteisoheptadecanoylglycerol ⇌ Anteisoheptadecanoyllipoteichoic acid (n=24), linked, unsubstituted + 24 CMP + 24 Proton  (cytosol)

2. Anteisoheptadecanoyl-lipoteichoic acid synthesis (n=24), linked, N-acetylglucosamine substituted (TECA5SAI17)
   Anteisoheptadecanoyllipoteichoic acid (n=24), linked, unsubstituted + 24 UDP-N-acetyl-alpha-D-glucosamine(2-) ⇌ Anteisoheptadecanoyllipoteichoic acid (n=24), linked,-N-acetyl-D-glucosamine + 24 Proton + 24 UDP  (cytosol)

3. Anteisoheptadecanoyl-lipoteichoic acid synthesis n=24 linked glucose substituted (TECA2SAI17)
   Anteisoheptadecanoyllipoteichoic acid (n=24), linked, unsubstituted + 24 UDPglucose ⇌ Anteisoheptadecanoyllipoteichoic acid (n=24), linked, glucose substituted + 24 Proton + 24 UDP  (cytosol)

4. Anteisoheptadecanoyl-lipoteichoic acid synthesis n=24 unlinked D-alanine substituted (TECA3SAI17)
   Anteisoheptadecanoyllipoteichoic acid (n=24), linked, unsubstituted + 24 D-alanine + 24 ATP-energy → Anteisoheptadecanoyllipoteichoic acid (n=24), linked,-D-alanine substituted + 24 AMP + 24 Water + 24 Diphosphate  (cytosol)

5. Peptidoglycan subunit synthesis (PEPGLY)
   Proton + Peptidoglycan polymer (n-1 subunits) + Undecaprenyl-diphospho-N-acetylmuramoyl-(N-acetylglucosamine)-L-ala-D-glu-meso-2,6-diaminopimeloyl-D-ala-D-ala → Carbon dioxide + Peptidoglycan polymer (n subunits) + Undecaprenyl diphosphate  (cytosol)
   Genes: g.1372.peg.2683 or g.1372.peg.1062

6. Minor teichoic acid synthesis (n=30) (TECA4S)
   Water + 30 UDP-N-acetyl-D-galactosamine(2-) + 30 UDPglucose ⇌ Minor teichoic acid (acetylgalactosamine glucose phosphate, n=30) + 30 UDP + 30 UMP  (cytosol)

7. Isoheptadecanoyl-UDP-glucosyltransferase (monoglucosyl) (IHDUDPMG)
   1,2-Diisoheptadecanoyl-sn-glycerol + UDPglucose ⇌ Proton + Monoglucosyl-1,2 diisoheptadecanoylglycerol + UDP  (cytosol)

8. Isoheptadecanoyl-UDP-glucosyltransferase (diglucosyl) (IHDUDPG)
   Monoglucosyl-1,2 diisoheptadecanoylglycerol + UDPglucose ⇌ Diglucosyl-1,2 diisoheptadecanoylglycerol + Proton + UDP  (cytosol)

9. Isoheptadecanoyl-lipoteichoic acid synthesis (n=24), linked, unsubstituted (TECA1SI17)
   24 CDP-glycerol + Diglucosyl-1,2 diisoheptadecanoylglycerol ⇌ 24 CMP + 24 Proton + Isoheptadecanoyllipoteichoic acid (n=24), linked, unsubstituted  (cytosol)

10. Isoheptadecanoyl-lipoteichoic acid synthesis (n=24), linked, N-acetylglucosamine substituted (TECA5SI17)
   Isoheptadecanoyllipoteichoic acid (n=24), linked, unsubstituted + 24 UDP-N-acetyl-alpha-D-glucosamine(2-) ⇌ 24 Proton + Isoheptadecanoyllipoteichoic acid (n=24), linked,-N-acetyl-D-glucosamine + 24 UDP  (cytosol)

11. Isoheptadecanoyl-lipoteichoic acid synthesis n=24 linked glucose substituted (TECA2SI17)
   Isoheptadecanoyllipoteichoic acid (n=24), linked, unsubstituted + 24 UDPglucose ⇌ 24 Proton + Isoheptadecanoyllipoteichoic acid (n=24), linked, glucose substituted + 24 UDP  (cytosol)

12. Isoheptadecanoyl-lipoteichoic acid synthesis n=24 unlinked D-alanine substituted (TECA3SI17)
   24 D-alanine + 24 ATP-energy + Isoheptadecanoyllipoteichoic acid (n=24), linked, unsubstituted → 24 AMP + 24 Water + Isoheptadecanoyllipoteichoic acid (n=24), linked,-D-alanine substituted + 24 Diphosphate  (cytosol)

13. Ethanolamine phosphorylase (ETHAP)
   Hydrogenphosphate + Ethanolamine + Proton → Hydrogen peroxide + 2-Aminoethylphosphonate  (cytosol)
   Genes: g.1372.peg.1960

14. R07384 (CDPEAS)
   CMP + 2 Proton + Plasmenylethanolamine ⇌ CDP-ethanolamine(1-) + 1-Alkenyl-2-acylglycerol  (cytosol)
   Genes: g.1372.peg.2508 or g.1372.peg.2258

15. Hexadecanoyl(palmitoyl)-glycerol-3-phosphate O-acyltransferase (HDG3PACT)
   Glycerol 3-phosphate + Fa6coa,Iso-C16:0 CoA Isohexadecanoyl-CoA ⇌ 1-hexadecanoyl-sn-glycerol 3-phosphate + Coenzyme A  (cytosol)
   Genes: g.1372.peg.185 and g.1372.peg.1536

16. Tetradecanoyl-CoA(myristoyl)-glycerol-3-phosphate O-acyltransferase (TDG3PACT)
   Glycerol 3-phosphate + Tetradecanoyl-CoA (n-C14:0CoA) ⇌ 1-tetradecanoyl-sn-glycerol 3-phosphate + Coenzyme A  (cytosol)
   Genes: g.1372.peg.1536 and g.1372.peg.185

17. CDP-glycerol polyglycerophosphate glycerophosphotransferase (CDPGLYCGPT)
   N-Acetyl-beta-D-mannosaminyl-1,4-N-acetyl-D- glucosaminyldiphosphoundecaprenol + 45 CDP-glycerol ⇌ 45 CMP + 45 Proton + Prenol-45n teichoic acid  (cytosol)

18. Polyglycerol-phosphate alpha-glucosyltransferase (PGPGT)
   Prenol-45n teichoic acid + 45 UDPglucose ⇌ 45 Proton + Prenol-45n teichoic acid-glucose substituted + 45 UDP  (cytosol)

19. Teichoic acid glucose substituted export (TECAGE)
   Peptidoglycan polymer (n-1 subunits) + Prenol-45n teichoic acid-glucose substituted ⇌ Glycerol teichoic acid (n=45), linked, glucose substituted + Undecaprenyl phosphate  (cytosol)
   Genes: g.1372.peg.1144 and unknown gene

20. Teichoic acid D-alanine substituted export (TECAAE)
   Peptidoglycan polymer (n-1 subunits) + Prenol-45n teichoic acid-alanine substituted ⇌ Glycerol teichoic acid (n=45), linked,-D-ala substituted + Undecaprenyl phosphate  (cytosol)
   Genes: unknown gene and g.1372.peg.1144

21. Teichoic acid unsubstituted export (TECAUE)
   Peptidoglycan polymer (n-1 subunits) + Prenol-45n teichoic acid ⇌ Glycerol teichoic acid (n=45), linked, unsubstituted + Undecaprenyl phosphate  (cytosol)
   Genes: g.1372.peg.1144 and unknown gene

22. D-alanine-polyphosphoribitol ligase (ALAPGPL)
   45 D-alanine + 45 ATP-energy + Prenol-45n teichoic acid → 45 AMP + 45 Water + 45 Diphosphate + Prenol-45n teichoic acid-alanine substituted  (cytosol)

23. Stearoyl-UDP-glucosyltransferase monoglucosyl (SUDPMGT)
   1,2-Diacyl-sn-glycerol (dioctadecanoyl, n-C18:0) + UDPglucose → Proton + Monoglucosyl-1,2 distearoylglycerol + UDP  (cytosol)

24. Stearoyl-UDP-glucosyltransferase diglucosyl (SUDPDGT)
   Monoglucosyl-1,2 distearoylglycerol + UDPglucose → Diglucosyl-1,2 distearoylglycerol + Proton + UDP  (cytosol)

25. Stearoyl-lipoteichoic acid synthesis (n=24), linked, unsubstituted (TECA1S180)
   24 CDP-glycerol + Diglucosyl-1,2 distearoylglycerol ⇌ 24 CMP + 24 Proton + Stearoyllipoteichoic acid (n=24), linked, unsubstituted  (cytosol)

26. Stearoyl-lipoteichoic acid synthesis (n=24), linked, N-acetylglucosamine substituted (TECA5S180)
   Stearoyllipoteichoic acid (n=24), linked, unsubstituted + 24 UDP-N-acetyl-alpha-D-glucosamine(2-) ⇌ 24 Proton + Stearoyllipoteichoic acid (n=24), linked,-N-acetyl-D-glucosamine + 24 UDP  (cytosol)

27. Stearoyl-lipoteichoic acsd synthesis n=24 linked glucose substituted (TECA2S180)
   Stearoyllipoteichoic acid (n=24), linked, unsubstituted + 24 UDPglucose ⇌ 24 Proton + Stearoyllipoteichoic acid (n=24), linked, glucose substituted + 24 UDP  (cytosol)

28. Stearoyl-lipoteichoic acid synthesis n=24 unlinked D-alanine substituted (TECA3S180)
   24 D-alanine + 24 ATP-energy + Stearoyllipoteichoic acid (n=24), linked, unsubstituted → 24 AMP + 24 Water + 24 Diphosphate + Stearoyllipoteichoic acid (n=24), linked,-D-alanine substituted  (cytosol)

Genes: g.1372.peg.2683, g.1372.peg.1062, g.1372.peg.1960, g.1372.peg.2508, g.1372.peg.2258, g.1372.peg.185, g.1372.peg.1536, g.1372.peg.1144